One subsystem of SRR9275128.asm1 (Gibbons-Lab/2021_microbiome_course_data), a genome-scale metabolic model of an organism or community that the file does not name: 4 reactions and 4 genes.
The model file names no subsystems; reactions are grouped by the subsystem or pathway that their identifiers have in BiGG, VMH, KEGG or MetaCyc, so a group may be only a fragment of its pathway.

1. FMN reductase  NADPH dependent
   FMN C17H19N4O9P + H+ + Nicotinamide adenine dinucleotide phosphate - reduced => Flavin mononucleotide reduced C17H21N4O9P + Nicotinamide adenine dinucleotide phosphate  (cytosol)
   Genes: k141_39_158

2. Menaquinol oxidase  71 protons
   2 H+ [cytosol] + Menaquinol 7 [cytosol] + 0.5 O2 [cytosol] => H2O [cytosol] + 2 H+ [extracellular space] + Menaquinone 7 [cytosol]
   Genes: k141_149_2

3. NADH dehydrogenase  Menaquinone 7  no proton
   H+ + Menaquinone 7 + Nicotinamide adenine dinucleotide - reduced => Menaquinol 7 + Nicotinamide adenine dinucleotide  (cytosol)
   Genes: k141_103_6

4. Nitrate reductase
   2 H+ [cytosol] + Menaquinol 7 [cytosol] + Nitrate [cytosol] => H2O [cytosol] + 2 H+ [extracellular space] + Menaquinone 7 [cytosol] + Nitrite [cytosol]
   Genes: k141_95_7

Subsystem: Membrane bioenergetics